De Novo Triacylglycerol Biosynthesis TG(16:1(9Z)/18:2(9Z,12Z)/18:2(9Z,12Z)) (SMP0065566, PW066576)

Organism: Mus musculus
Category: Metabolic

Summary
A triglyceride (TG, triacylglycerol, TAG, or triacylglyceride) is an ester derived from glycerol and three fatty acids. Triglycerides are the main constituents of body fat in humans and other animals, as well as vegetable fat. They are also present in the blood to enable the bidirectional transference of adipose fat and blood glucose from the liver, and are a major component of human skin oils (Wikipedia). De novo biosynthesis of triglycerides is also known as the phosphatidic acid pathway, and it is mainly associated with the liver and adipose tissue. All membrane-localized enzymes are coloured dark green in the image. First, dihydroxyacetone phosphate (or glycerone phosphate) from glycolysis is used by the cytosolic enzyme glycerol-3-phosphate dehydrogenase [NAD(+)] to synthesize sn-glycerol 3-phosphate. Second, the mitochondrial outer membrane enzyme glycerol-3-phosphate acyltransferase esterifies an acyl-group to the sn-1 position of sn-glycerol 3-phosphate to form 1-acyl-sn-glycerol 3-phosphate (lysophosphatidic acid or LPA). The next three steps are localized to the endoplasmic reticulum membrane. The enzyme 1-acyl-sn-glycerol-3-phosphate acyltransferase converts LPA into phosphatidic acid (1,2-diacyl-sn-glycerol 3-phosphate) by esterifying an acyl-group to the sn-2 position of the glycerol backbone. Next, magnesium-dependent phosphatidate phosphatase catalyzes the conversion of phosphatidic acid into diacylglycerol. Last, the enzyme diacylglycerol O-acyltransferase synthesizes triacylglycerol from diacylglycerol and a fatty acyl-CoA.

Steps
1. NADH + Dihydroxyacetone phosphate + Hydrogen Ion => NAD + Glycerol 3-phosphate; catalysed by Glycerol-3-phosphate dehydrogenase [NAD(+)], cytoplasmic (Gpd1)
2. Palmitoleyl-CoA + Glycerol 3-phosphate => Coenzyme A + LPA(16:1(9Z)/0:0); catalysed by Glycerol-3-phosphate acyltransferase 1, mitochondrial (Gpam)
3. Transport: LPA(16:1(9Z)/0:0) [Mitochondrial Outer Membrane] => LPA(16:1(9Z)/0:0) [Endoplasmic Reticulum Membrane]
4. Linoleoyl-CoA + LPA(16:1(9Z)/0:0) => Coenzyme A + PA(16:1(9Z)/18:2(9Z,12Z)); catalysed by 1-acyl-sn-glycerol-3-phosphate acyltransferase beta (Agpat2)
5. PA(16:1(9Z)/18:2(9Z,12Z)) + Water => DG(16:1(9Z)/18:2(9Z,12Z)/0:0) + Phosphate; catalysed by Phosphatidate phosphatase LPIN1 (Lpin1)
6. Linoleoyl-CoA + DG(16:1(9Z)/18:2(9Z,12Z)/0:0) => Coenzyme A + TG(16:1(9Z)/18:2(9Z,12Z)/18:2(9Z,12Z))[iso3]; catalysed by Diacylglycerol O-acyltransferase 1 (Dgat1)

Linked pathways
Glycolysis via Dihydroxyacetone phosphate

Proteins
Diacylglycerol O-acyltransferase 1 (Dgat1, Q9Z2A7); Glycerol-3-phosphate acyltransferase 1, mitochondrial (Gpam, Q61586); Phosphatidate phosphatase LPIN1 (Lpin1, Q91ZP3); 1-acyl-sn-glycerol-3-phosphate acyltransferase beta (Agpat2, Q8K3K7); Glycerol-3-phosphate dehydrogenase [NAD(+)], cytoplasmic (Gpd1, P13707)

Metabolites
Coenzyme A; DG(16:1(9Z)/18:2(9Z,12Z)/0:0); Dihydroxyacetone phosphate; Glycerol 3-phosphate; Hydrogen Ion; LPA(16:1(9Z)/0:0); Linoleoyl-CoA; NAD; NADH; PA(16:1(9Z)/18:2(9Z,12Z)); Palmitoleyl-CoA; Phosphate; TG(16:1(9Z)/18:2(9Z,12Z)/18:2(9Z,12Z))[iso3]; Water